One subsystem of faecalibacterium_taiwanense (brovolia/bacmodel), a genome-scale metabolic model of Faecalibacterium taiwanense: 3 reactions and 1 gene.

1. UDPglucose 4-epimerase, EC 5.1.3.2
   UDP-glucose ⇌ UDP-galactose  (cytosol)
   Genes: scaffold9_size116222_9

2. UDP-N-acetyl-D-glucosamine 4-epimerase, EC 5.1.3.7
   UDP-N-acetylglucosamine ⇌ UDP-N-acetyl-D-galactosamine  (cytosol)
   Genes: scaffold9_size116222_9

3. dTDPglucose 4-epimerase, EC 5.1.3.2
   dTDPglucose ⇌ dTDP-galactose  (cytosol)
   Genes: scaffold9_size116222_9

Subsystem: UDP-alpha-D-galactose biosynthesis